One subsystem of Path2Models BMID000000142204, a genome-scale metabolic model of Streptomyces venezuelae (strain ATCC 10712 / CBS 650.69 / DSM 40230 / JCM 4526 / NBRC 13096 / PD 04745): 23 reactions and 40 genes.
The model assigns no subsystems; reactions are grouped by the KEGG pathway of their KEGG reaction, so a group may be only a fragment of its pathway. Arrows are two-way because the pipeline did not curate directions.

1. Acetyl-CoA:acetyl-CoA C-acetyltransferase, EC 2.3.1.16, 2.3.1.9
   CoA + acetoacetyl-CoA(4-) <=> 2 acetyl-CoA(4-)  (intracellular)
   Genes: SVEN_0276 or SVEN_1664 or SVEN_2046 or SVEN_2833 or SVEN_5050 or SVEN_6412

2. Acetyl-CoA:carbon-dioxide ligase (ADP-forming), EC 6.4.1.2
   H(+) + malonyl-CoA(5-) + ADP + phosphate <=> acetyl-CoA(4-) + ATP + bicarbonate  (intracellular)
   Genes: SVEN_6950 or SVEN_2566 or SVEN_4591

3. Propanoyl-CoA:carbon-dioxide ligase (ADP-forming), EC 6.4.1.3
   H(+) + (S)-methylmalonyl-CoA(5-) + ADP + phosphate <=> ATP + bicarbonate + propionyl-CoA(4-)  (intracellular)
   Genes: SVEN_4194 or SVEN_4598

4. (S)-Methylmalonate semialdehyde:NAD+ oxidoreductase (CoA-propanoylating), EC 1.2.1.27
   CoA + NAD(+) + (S)-methylmalonate semialdehyde <=> NADH(2-) + CO(2) + propionyl-CoA(4-)  (intracellular)
   Genes: SVEN_2523 or SVEN_5572

5. Acetoacetate carboxy-lyase (acetone-forming), EC 4.1.1.4
   H(+) + acetoacetate <=> CO(2) + acetone  (intracellular)
   Genes: SVEN_1471

6. 3-Oxopropanoate:NAD+ oxidoreductase (decarboxylating, CoA-acetylating), EC 1.2.1.-, 1.2.1.18, 1.2.1.27
   CoA + 3-oxopropanoate + NAD(+) <=> NADH(2-) + CO(2) + acetyl-CoA(4-)  (intracellular)
   Genes: SVEN_2523 or SVEN_5572

7. 3-Oxopropanoate:NADP+ oxidoreductase (decarboxylating, CoA-acetylating), EC 1.2.1.-, 1.2.1.18
   CO(2) + acetyl-CoA(4-) + NADPH <=> CoA + 3-oxopropanoate + NADP(+)  (intracellular)
   Genes: SVEN_2523 or SVEN_5572

8. beta-alanine:2-oxoglutarate aminotransferase, EC 2.6.1.19, 2.6.1.55
   3-oxopropanoate + L-glutamate <=> beta-alanine zwitterion + 2-oxoglutarate  (intracellular)
   Genes: SVEN_3379 or SVEN_5339 or SVEN_6165

9. L-Alanine:3-oxopropanoate aminotransferase, EC 2.6.1.18
   3-oxopropanoate + L-alanine zwitterion <=> beta-alanine zwitterion + pyruvate  (intracellular)
   Genes: SVEN_3379 or SVEN_5339 or SVEN_6165

10. (2S,3R)-3-hydroxybutane-1,2,3-tricarboxylate pyruvate-lyase (succinate-forming), EC 4.1.3.30
   pyruvate + succinate(2-) <=> (2S,3R)-3-hydroxybutane-1,2,3-tricarboxylate  (intracellular)
   Genes: SVEN_5583

11. 3-oxopropanoate:NADP+ oxidoreductase (CoA-malonylating), EC 1.2.1.-, 1.2.1.18, 1.2.1.75
   H(+) + malonyl-CoA(5-) + NADPH <=> CoA + 3-oxopropanoate + NADP(+)  (intracellular)
   Genes: SVEN_2523 or SVEN_5572

12. 3-Oxopropanoate:NAD+ oxidoreductase (decarboxylating, CoA-acetylating), EC 1.2.1.18
   H(+) + NADH(2-) + (R)-methylmalonyl-CoA(5-) <=> CoA + NAD(+) + (S)-methylmalonate semialdehyde  (intracellular)
   Genes: SVEN_2523 or SVEN_5572

13. propanoyl-CoA:phosphate propanoyltransferase, EC 2.3.1.8, 2.3.1.n10
   CoA + propanoyl phosphate <=> propionyl-CoA(4-) + phosphate  (intracellular)
   Genes: SVEN_5077

14. propanoyl-CoA:formate C-propanoyltransferase, EC 2.3.1.54
   formate + propionyl-CoA(4-) <=> CoA + 2-oxobutanoate  (intracellular)
   Genes: SVEN_3043

15. Propionyladenylate:CoA propionyltransferase, EC 6.2.1.1, 6.2.1.17
   H(+) + AMP + propionyl-CoA(4-) <=> CoA + propanoyl-AMP(1-)  (intracellular)
   Genes: SVEN_3333 or SVEN_6077

16. ATP:propanoate adenylyltransferase, EC 2.8.3.1, 6.2.1.1, 6.2.1.17
   H(+) + ATP + propionate <=> diphosphate(3-) + propanoyl-AMP(1-)  (intracellular)
   Genes: SVEN_3333 or SVEN_6077

17. 3-Hydroxypropionyl-CoA hydro-lyase, EC 4.2.1.116, 4.2.1.17
   H2O + acryloyl-CoA(4-) <=> 3-hydroxypropanoyl-CoA(4-)  (intracellular)
   Genes: SVEN_0030 or SVEN_0204 or SVEN_0279 or SVEN_1657 or SVEN_4200 or SVEN_5574 or SVEN_5576 or SVEN_6413

18. 2-Hydroxybutane-1,2,3-tricarboxylate hydro-lyase, EC 4.2.1.79
   (2R,3S)-2-methylcitrate <=> (Z)-but-2-ene-1,2,3-tricarboxylate + H2O  (intracellular)
   Genes: SVEN_5582

19. ATP:propanoate phosphotransferase, EC 2.7.2.1, 2.7.2.15
   ATP + propionate <=> propanoyl phosphate + ADP  (intracellular)
   Genes: SVEN_5076

20. Succinate:CoA ligase (ADP-forming), EC 6.2.1.4, 6.2.1.5
   ADP + phosphate + succinyl-CoA(5-) <=> CoA + succinate(2-) + ATP  (intracellular)
   Genes: SVEN_4485 or SVEN_4486

21. Succinate:CoA ligase (GDP-forming), EC 6.2.1.4
   H(+) + CoA + succinate(2-) + GTP <=> GDP(2-) + phosphate + succinyl-CoA(5-)  (intracellular)
   Genes: SVEN_4485 or SVEN_4486

22. (R)-Methylmalonyl-CoA CoA-carbonylmutase, EC 5.4.99.2
   succinyl-CoA(5-) <=> (R)-methylmalonyl-CoA(5-)  (intracellular)
   Genes: SVEN_4477 or SVEN_4543 or SVEN_5069 or SVEN_6577 or SVEN_6578

23. Methylmalonyl-CoA epimerase, EC 5.1.99.1
   (R)-methylmalonyl-CoA(5-) <=> (S)-methylmalonyl-CoA(5-)  (intracellular)
   Genes: SVEN_5049

Subsystem: Propanoate metabolism